Pathway: Metabolic pathways - Pseudomonas savastanoi pv. phaseolicola 1448A (part 4 of 9)
KEGG pathway psp01100
Organism: Pseudomonas savastanoi pv. phaseolicola 1448A (Prokaryotes > Bacteria > other Gammaproteobacteria > Pseudomonas)
Genes are placed on KEGG's reference pathway by orthology. The organism may not use every step.

Galactonate degradation, De Ley-Doudoroff pathway, galactonate => glycerate-3P (module M00552, complete in this genome)
(1) D-Galactonate <=> 2-Dehydro-3-deoxy-D-galactonate. D-Galactonate <=> 2-Dehydro-3-deoxy-D-galactonate + H2O (R03033, EC 4.2.1.6). Catalysed by galactonate dehydratase: dgoD (PSPPH_1958).
(2) 2-Dehydro-3-deoxy-D-galactonate <=> 2-Dehydro-3-deoxy-6-phospho-D-galactonate. ATP + 2-Dehydro-3-deoxy-D-galactonate <=> ADP + 2-Dehydro-3-deoxy-6-phospho-D-galactonate (R03387, EC 2.7.1.58). Catalysed by 2-dehydro-3-deoxygalactonokinase: dgoK (PSPPH_1956).
(3) 2-Dehydro-3-deoxy-6-phospho-D-galactonate <=> D-Glyceraldehyde 3-phosphate. 2-Dehydro-3-deoxy-6-phospho-D-galactonate <=> Pyruvate + D-Glyceraldehyde 3-phosphate (R01064, EC 4.1.2.21). Catalysed by 2-dehydro-3-deoxyphosphogalactonate aldolase: eda2 (PSPPH_1957).
(4) D-Glyceraldehyde 3-phosphate <=> 3-Phospho-D-glyceroyl phosphate. Reaction R01061 (gap1, gap2), as in step 5 of module M00003.
(5) 3-Phospho-D-glyceroyl phosphate <=> 3-Phospho-D-glycerate. Reaction R01512 (pgk), as in step 4 of module M00003.

Arginine succinyltransferase pathway, arginine => glutamate (module M00879, complete in this genome)
(1) L-Arginine <=> N2-Succinyl-L-arginine. Succinyl-CoA + L-Arginine <=> CoA + N2-Succinyl-L-arginine (R00832, EC 2.3.1.109). Catalysed by arginine N-succinyltransferase: aruG (PSPPH_3519), aruF (PSPPH_3520).
(2) N2-Succinyl-L-arginine <=> N2-Succinyl-L-ornithine. N2-Succinyl-L-arginine + 2 H2O <=> N2-Succinyl-L-ornithine + CO2 + 2 Ammonia (R04189, EC 3.5.3.23). Catalysed by succinylarginine dihydrolase: astB (PSPPH_3517).
(3) N2-Succinyl-L-ornithine <=> N-Succinyl-L-glutamate 5-semialdehyde. N2-Succinyl-L-ornithine + 2-Oxoglutarate <=> N-Succinyl-L-glutamate 5-semialdehyde + L-Glutamate (R04217, EC 2.6.1.81). Catalysed by succinylornithine aminotransferase: argD2 (PSPPH_3521).
(4) N-Succinyl-L-glutamate 5-semialdehyde <=> N-Succinyl-L-glutamate. N-Succinyl-L-glutamate 5-semialdehyde + NAD+ + H2O <=> N-Succinyl-L-glutamate + NADH + H+ (R05049, EC 1.2.1.71). Catalysed by succinylglutamic semialdehyde dehydrogenase: astD (PSPPH_3518).
(5) N-Succinyl-L-glutamate <=> L-Glutamate. N-Succinyl-L-glutamate + H2O <=> L-Glutamate + Succinate (R00411, EC 3.5.1.96). Catalysed by succinylglutamate desuccinylase: astE (PSPPH_3515).

Molybdenum cofactor biosynthesis, GTP => molybdenum cofactor (module M00880, complete in this genome)
(1) GTP <=> (8S)-3',8-Cyclo-7,8-dihydroguanosine 5'-triphosphate. GTP + S-Adenosyl-L-methionine + Reduced acceptor <=> (8S)-3',8-Cyclo-7,8-dihydroguanosine 5'-triphosphate + 5'-Deoxyadenosine + L-Methionine + Acceptor (R09394, EC 4.1.99.22). Catalysed by GTP 3',8-cyclase: moaA (PSPPH_2841).
(2) (8S)-3',8-Cyclo-7,8-dihydroguanosine 5'-triphosphate <=> Precursor Z. (8S)-3',8-Cyclo-7,8-dihydroguanosine 5'-triphosphate + H2O <=> Precursor Z + Diphosphate (R11372, EC 4.6.1.17). Catalysed by cyclic pyranopterin monophosphate synthase: moaC (PSPPH_1122).
(3) Precursor Z <=> Molybdopterin. Precursor Z + 2 Thiocarboxy-[sulfur-carrier protein] <=> Molybdopterin + 2 Sulfur-carrier protein (R09395, EC 2.8.1.12). Catalysed by molybdopterin synthase catalytic subunit: moaE (PSPPH_1124).
(4) Molybdopterin <=> Adenylated molybdopterin. ATP + Molybdopterin <=> Diphosphate + Adenylated molybdopterin (R09726, EC 2.7.7.75). Catalysed by molybdopterin adenylyltransferase: moaB (PSPPH_2111).
(5) Adenylated molybdopterin <=> Molybdoenzyme molybdenum cofactor. Adenylated molybdopterin + Molybdate <=> Molybdoenzyme molybdenum cofactor + AMP + H2O (R09735, EC 2.10.1.1). Catalysed by molybdopterin molybdotransferase: moeA (PSPPH_2112).

Pyrimidine degradation, uracil => 3-hydroxypropanoate (module M00939, complete in this genome)
(1) Uracil <=> (Z)-3-Ureidoacrylate peracid. Uracil + Reduced FMN + Oxygen <=> (Z)-3-Ureidoacrylate peracid + FMN (R09936, EC 1.14.99.46). Catalysed by pyrimidine oxygenase: PSPPH_1048; flavin reductase: hpaC (PSPPH_1044).
(2) (Z)-3-Ureidoacrylate peracid <=> (Z)-3-Peroxyaminoacrylate. (Z)-3-Ureidoacrylate peracid + H2O <=> (Z)-3-Peroxyaminoacrylate + Carbamate (R09947, EC 3.5.1.110). Catalysed by ureidoacrylate peracid hydrolase: PSPPH_1047.
(3) (Z)-3-Peroxyaminoacrylate <=> Aminoacrylate (R09982). Catalysed by aminoacrylate peracid reductase: PSPPH_1046.
(4) Aminoacrylate <=> 3-Oxopropanoate. Aminoacrylate + H2O <=> 3-Oxopropanoate + Ammonia (R09983, EC 3.5.1.-). Catalysed by aminoacrylate hydrolase: PSPPH_1045.
(5) 3-Oxopropanoate <=> 3-Hydroxypropanoate. 3-Hydroxypropanoate + NADP+ <=> 3-Oxopropanoate + NADPH + H+ (R09289, EC 1.1.1.-). Catalysed by 3-hydroxy acid dehydrogenase / malonic semialdehyde reductase: PSPPH_0597.

Adenine ribonucleotide biosynthesis, IMP => ADP,ATP (module M00049, complete in this genome)
(1) IMP <=> N6-(1,2-Dicarboxyethyl)-AMP. GTP + IMP + L-Aspartate <=> GDP + Orthophosphate + N6-(1,2-Dicarboxyethyl)-AMP (R01135, EC 6.3.4.4). Catalysed by adenylosuccinate synthase: purA (PSPPH_0570).
(2) N6-(1,2-Dicarboxyethyl)-AMP <=> AMP. N6-(1,2-Dicarboxyethyl)-AMP <=> Fumarate + AMP (R01083, EC 4.3.2.2). Catalysed by adenylosuccinate lyase: purB.
(3) AMP <=> ADP. ATP + AMP <=> 2 ADP (R00127, EC 2.7.4.3). Catalysed by adenylate kinase: adk (PSPPH_3863).
(4) ADP <=> ATP. ATP + NDP <=> ADP + Nucleoside triphosphate (R00331, EC 2.7.4.6). Catalysed by nucleoside-diphosphate kinase: ndk.

CMP-KDO biosynthesis, ribulose-5P => CMP-KDO (module M00063, complete in this genome)
(1) D-Ribulose 5-phosphate <=> D-Arabinose 5-phosphate. D-Arabinose 5-phosphate <=> D-Ribulose 5-phosphate (R01530, EC 5.3.1.13). Catalysed by arabinose-5-phosphate isomerase: kdsD (PSPPH_4146).
(2) D-Arabinose 5-phosphate <=> 3-Deoxy-D-manno-octulosonate 8-phosphate. 3-Deoxy-D-manno-octulosonate 8-phosphate + Orthophosphate <=> Phosphoenolpyruvate + D-Arabinose 5-phosphate + H2O (R03254, EC 2.5.1.55). Catalysed by 2-dehydro-3-deoxyphosphooctonate aldolase (KDO 8-P synthase): kdsA (PSPPH_3821).
(3) 3-Deoxy-D-manno-octulosonate 8-phosphate <=> 3-Deoxy-D-manno-octulosonate. 3-Deoxy-D-manno-octulosonate 8-phosphate + H2O <=> 3-Deoxy-D-manno-octulosonate + Orthophosphate (R03350, EC 3.1.3.45). Catalysed by 3-deoxy-D-manno-octulosonate 8-phosphate phosphatase (KDO 8-P phosphatase): PSPPH_4147.
(4) 3-Deoxy-D-manno-octulosonate <=> CMP-3-deoxy-D-manno-octulosonate. CTP + 3-Deoxy-D-manno-octulosonate <=> Diphosphate + CMP-3-deoxy-D-manno-octulosonate (R03351, EC 2.7.7.38). Catalysed by 3-deoxy-manno-octulosonate cytidylyltransferase (CMP-KDO synthetase): kdsB (PSPPH_1630).

Entner-Doudoroff pathway, glucose-6P => glyceraldehyde-3P + pyruvate (module M00008, complete in this genome)
(1) beta-D-Glucose 6-phosphate <=> D-Glucono-1,5-lactone 6-phosphate. Reaction R02736 (zwf1), as in step 1 of module M00004.
(2) D-Glucono-1,5-lactone 6-phosphate <=> 6-Phospho-D-gluconate. Reaction R02035 (pgl, PSPPH_2651, PSPPH_3572), as in step 2 of module M00004.
(3) 6-Phospho-D-gluconate <=> 2-Dehydro-3-deoxy-6-phospho-D-gluconate. 6-Phospho-D-gluconate <=> 2-Dehydro-3-deoxy-6-phospho-D-gluconate + H2O (R02036, EC 4.2.1.12). Catalysed by phosphogluconate dehydratase: edd (PSPPH_1177).
(4) 2-Dehydro-3-deoxy-6-phospho-D-gluconate <=> D-Glyceraldehyde 3-phosphate + Pyruvate (R05605, EC 4.1.2.14). Catalysed by 2-dehydro-3-deoxyphosphogluconate aldolase / (4S)-4-hydroxy-2-oxoglutarate aldolase: eda1 (PSPPH_1190).

Assimilatory sulfate reduction, sulfate => H2S (module M00176, complete in this genome)
(1) Sulfate <=> Adenylyl sulfate. ATP + Sulfate <=> Diphosphate + Adenylyl sulfate (R00529, EC 2.7.7.4). Catalysed by bifunctional enzyme CysN/CysC: cysNC (PSPPH_4132); sulfate adenylyltransferase subunit 2: cysD (PSPPH_4133).
(2) Adenylyl sulfate <=> 3'-Phosphoadenylyl sulfate. ATP + Adenylyl sulfate <=> ADP + 3'-Phosphoadenylyl sulfate (R00509, EC 2.7.1.25). Catalysed by adenylylsulfate kinase: cysC1 (PSPPH_4301), cysC2 (PSPPH_5179); bifunctional enzyme CysN/CysC: cysNC.
(3) 3'-Phosphoadenylyl sulfate <=> Sulfite. Thioredoxin + 3'-Phosphoadenylyl sulfate <=> Thioredoxin disulfide + Sulfite + Adenosine 3',5'-bisphosphate (R02021, EC 1.8.4.8). Catalysed by phosphoadenosine phosphosulfate reductase: PSPPH_2049.
(4) Sulfite <=> Hydrogen sulfide. Hydrogen sulfide + 3 NADP+ + 3 H2O <=> Sulfite + 3 NADPH + 3 H+ (R00858, EC 1.8.1.2). Catalysed by sulfite reductase (NADPH) flavoprotein alpha-component: PSPPH_4268; sulfite reductase (NADPH) hemoprotein beta-component: cysI (PSPPH_2618).

Glycine cleavage system (module M00621, complete in this genome)
(1) Glycine + Lipoylprotein <=> [Protein]-S8-aminomethyldihydrolipoyllysine + CO2 (R03425, EC 1.4.4.2). Catalysed by glycine cleavage system P protein (glycine dehydrogenase): gcvP (PSPPH_1162).
(2) [Protein]-S8-aminomethyldihydrolipoyllysine + Tetrahydrofolate <=> Dihydrolipoylprotein + 5,10-Methylenetetrahydrofolate + Ammonia (R04125, EC 2.1.2.10). Catalysed by glycine cleavage system T protein (aminomethyltransferase): gcvT1 (PSPPH_0234), gcvT2 (PSPPH_1161).
(3) Dihydrolipoylprotein <=> Lipoylprotein. Dihydrolipoylprotein + NAD+ <=> Lipoylprotein + NADH + H+ (R03815, EC 1.8.1.4). Catalysed by dihydrolipoyl dehydrogenase: lpdA.
(4) From the substrate of step 2: Glycine + Tetrahydrofolate <=> Ammonia + 5,10-Methylenetetrahydrofolate. Glycine + Tetrahydrofolate + NAD+ <=> 5,10-Methylenetetrahydrofolate + Ammonia + CO2 + NADH + H+ (R01221, EC 1.4.1.27). Catalysed by glycine cleavage system P protein (glycine dehydrogenase): gcvP; dihydrolipoyl dehydrogenase: lpdA; glycine cleavage system T protein (aminomethyltransferase): gcvT1, gcvT2; glycine cleavage system H protein: gcvH1 (PSPPH_0235), gcvH2 (PSPPH_1163).

Leucine biosynthesis, 2-oxoisovalerate => 2-oxoisocaproate (module M00432, complete in this genome)
(1) 3-Methyl-2-oxobutanoic acid + Acetyl-CoA <=> alpha-Isopropylmalate. alpha-Isopropylmalate + CoA <=> Acetyl-CoA + 3-Methyl-2-oxobutanoic acid + H2O (R01213, EC 2.3.3.13). Catalysed by 2-isopropylmalate synthase: leuA (PSPPH_1329).
(2) alpha-Isopropylmalate => (2R,3S)-3-Isopropylmalate. alpha-Isopropylmalate <=> 2-Isopropylmaleate + H2O (R03968, EC 4.2.1.33). Catalysed by 3-isopropylmalate/(R)-2-methylmalate dehydratase large subunit: leuC (PSPPH_1952); 3-isopropylmalate/(R)-2-methylmalate dehydratase small subunit: leuD (PSPPH_1953). Then: (2R,3S)-3-Isopropylmalate <=> 2-Isopropylmaleate + H2O (R04001, EC 4.2.1.33). Catalysed by 3-isopropylmalate/(R)-2-methylmalate dehydratase large subunit: leuC; 3-isopropylmalate/(R)-2-methylmalate dehydratase small subunit: leuD.
(3) (2R,3S)-3-Isopropylmalate <=> 4-Methyl-2-oxopentanoate. (2R,3S)-3-Isopropylmalate + NAD+ <=> (2S)-2-Isopropyl-3-oxosuccinate + NADH + H+ (R04426, EC 1.1.1.85). Catalysed by 3-isopropylmalate dehydrogenase: leuB (PSPPH_1954). Then: 4-Methyl-2-oxopentanoate + CO2 <=> (2S)-2-Isopropyl-3-oxosuccinate (R01652). Non-enzymatic.

Fatty acid biosynthesis, initiation (module M00082, complete in this genome)
(1) Acetyl-CoA <=> Malonyl-CoA. ATP + Acetyl-CoA + HCO3- <=> ADP + Orthophosphate + Malonyl-CoA (R00742, EC 6.4.1.2). Catalysed by acetyl-CoA carboxylase, biotin carboxylase subunit: accC1 (PSPPH_2456), accC2 (PSPPH_4444); acetyl-CoA carboxylase carboxyl transferase subunit alpha: accA (PSPPH_3824); acetyl-CoA carboxylase carboxyl transferase subunit beta: accD (PSPPH_1658); acetyl-CoA carboxylase biotin carboxyl carrier protein: accB1 (PSPPH_2455), PSPPH_2459, accB2 (PSPPH_4443); acetyl-CoA/propionyl-CoA/long-chain acyl-CoA carboxylase, biotin carboxylase, biotin carboxyl carrier protein: PSPPH_0491.
(2) Malonyl-CoA <=> Malonyl-[acyl-carrier protein]. Malonyl-CoA + Acyl-carrier protein <=> CoA + Malonyl-[acyl-carrier protein] (R01626, EC 2.3.1.39). Catalysed by [acyl-carrier-protein] S-malonyltransferase: fabD (PSPPH_1640).
(3) From the substrate of step 1: Acetyl-CoA <=> Acetyl-[acyl-carrier protein]. Reaction R01624. No gene is listed for this step.
(4) Acetyl-[acyl-carrier protein] + Malonyl-[acyl-carrier protein] <=> Acetoacetyl-[acp]. Reaction R04355 (PSPPH_0415, fabB, PSPPH_0412, fabF, PSPPH_4547), as in step 1 of module M00083.
Alternative to steps 3-4: Acetyl-CoA + Malonyl-[acyl-carrier protein] <=> Acetoacetyl-[acp]. Acetyl-CoA + Malonyl-[acyl-carrier protein] <=> Acetoacetyl-[acp] + CoA + CO2 (R10707, EC 2.3.1.180). Catalysed by 3-oxoacyl-[acyl-carrier-protein] synthase III: PSPPH_3393, PSPPH_3423.

dTDP-L-Rha biosynthesis, Glc-1P => dTDP-L-Rha (module M00793, complete in this genome)
(1) D-Glucose 1-phosphate <=> dTDP-glucose. dTTP + D-Glucose 1-phosphate <=> Diphosphate + dTDP-glucose (R02328, EC 2.7.7.24). Catalysed by glucose-1-phosphate thymidylyltransferase: rfbA (PSPPH_0967).
(2) dTDP-glucose <=> dTDP-4-oxo-6-deoxy-D-glucose. dTDP-glucose <=> dTDP-4-oxo-6-deoxy-D-glucose + H2O (R06513, EC 4.2.1.46). Catalysed by dTDP-glucose 4,6-dehydratase: rfbB1 (PSPPH_0150), rfbB2 (PSPPH_0969).
(3) dTDP-4-oxo-6-deoxy-D-glucose <=> dTDP-4-dehydro-beta-L-rhamnose (R06514, EC 5.1.3.13). Catalysed by dTDP-4-dehydrorhamnose 3,5-epimerase: rfbC (PSPPH_0149).
(4) dTDP-4-dehydro-beta-L-rhamnose <=> dTDP-L-rhamnose. dTDP-L-rhamnose + NADP+ <=> dTDP-4-dehydro-beta-L-rhamnose + NADPH + H+ (R02777, EC 1.1.1.133). Catalysed by dTDP-4-dehydrorhamnose reductase: rfbD (PSPPH_0968), PSPPH_4520.

Lipoic acid biosynthesis, plants and bacteria, octanoyl-ACP => dihydrolipoyl-E2/H (module M00881, complete in this genome)
(1) Octanoyl-[acp] <=> [Lipoyl-carrier protein E2]-N6-octanoyl-L-lysine. Octanoyl-[acp] + Lipoyl-carrier protein E2 <=> [Lipoyl-carrier protein E2]-N6-octanoyl-L-lysine + Acyl-carrier protein (R12427, EC 2.3.1.181). Catalysed by lipoyl(octanoyl) transferase: lipB (PSPPH_4400).
(2) [Lipoyl-carrier protein E2]-N6-octanoyl-L-lysine <=> Enzyme N6-(dihydrolipoyl)lysine. [Lipoyl-carrier protein E2]-N6-octanoyl-L-lysine + [Fe-S] cluster scaffold protein carrying a [4Fe-4S]2+ cluster + 2 S-Adenosyl-L-methionine + 2 Reduced [2Fe-2S] ferredoxin + 8 H+ <=> Enzyme N6-(dihydrolipoyl)lysine + [Fe-S] cluster scaffold protein + 2 Hydrogen sulfide + 4 Fe2+ + 2 L-Methionine + 2 5'-Deoxyadenosine + 2 Oxidized [2Fe-2S] ferredoxin (R12423, EC 2.8.1.8). Catalysed by lipoyl synthase: lipA (PSPPH_4399).
(3) From the substrate of step 1: Octanoyl-[acp] <=> [Glycine cleavage system H]-N6-octanoyl-L-lysine. Octanoyl-[acp] + Glycine cleavage system H <=> [Glycine cleavage system H]-N6-octanoyl-L-lysine + Acyl-carrier protein (R12428, EC 2.3.1.181). Catalysed by lipoyl(octanoyl) transferase: lipB.
(4) [Glycine cleavage system H]-N6-octanoyl-L-lysine <=> Dihydrolipoylprotein. [Glycine cleavage system H]-N6-octanoyl-L-lysine + [Fe-S] cluster scaffold protein carrying a [4Fe-4S]2+ cluster + 2 S-Adenosyl-L-methionine + 2 Reduced [2Fe-2S] ferredoxin + 8 H+ <=> Dihydrolipoylprotein + [Fe-S] cluster scaffold protein + 2 Hydrogen sulfide + 4 Fe2+ + 2 L-Methionine + 2 5'-Deoxyadenosine + 2 Oxidized [2Fe-2S] ferredoxin (R12424, EC 2.8.1.8). Catalysed by lipoyl synthase: lipA.

Guanine ribonucleotide degradation, GMP => Urate (module M00959, complete in this genome)
(1) GMP <=> Guanosine. GMP + H2O <=> Guanosine + Orthophosphate (R01227, EC 3.1.3.5, 3.1.3.-). Catalysed by 5'-nucleotidase: PSPPH_2046; 5'/3'-nucleotidase: surE; GMP/IMP 5'-nucleotidase: PSPPH_0142.
(2) Guanosine <=> Guanine. Guanosine + Orthophosphate <=> Guanine + alpha-D-Ribose 1-phosphate (R02147, EC 2.4.2.1). Catalysed by purine-nucleoside/S-methyl-5'-thioadenosine phosphorylase / adenosine deaminase: PSPPH_0741; purine/pyrimidine-nucleoside phosphorylase: PSPPH_1791.
(3) Guanine <=> Xanthine. Guanine + H2O <=> Xanthine + Ammonia (R01676, EC 3.5.4.3). Catalysed by guanine deaminase: guaD (PSPPH_1772).
(4) Xanthine <=> Urate. Reaction R02103 (PSPPH_2548, PSPPH_2547, PSPPH_4342, xdhA, PSPPH_1774, PSPPH_2546, PSPPH_4343), as in step 1 of module M00546.

UDP-MurNAc biosynthesis, anhMurNAc => UDP-MurNAc (module M00996, complete in this genome)
(1) 1,6-Anhydro-N-acetyl-beta-muramate <=> N-Acetylmuramic acid 6-phosphate. ATP + 1,6-Anhydro-N-acetyl-beta-muramate + H2O <=> ADP + N-Acetylmuramic acid 6-phosphate (R12755, EC 2.7.1.170). Catalysed by anhydro-N-acetylmuramic acid kinase: PSPPH_0686.
(2) N-Acetylmuramic acid 6-phosphate <=> N-Acetylmuramate. N-Acetylmuramic acid 6-phosphate + H2O <=> N-Acetylmuramate + Orthophosphate (R11785, EC 3.1.3.105). Catalysed by N-acetyl-D-muramate 6-phosphate phosphatase: gph2 (PSPPH_3671).
(3) N-Acetylmuramate <=> N-Acetylmuramic acid alpha-1-phosphate. N-Acetylmuramate + ATP <=> N-Acetylmuramic acid alpha-1-phosphate + ADP (R11024, EC 2.7.1.221). Catalysed by N-acetylmuramate 1-kinase: PSPPH_0637.
(4) N-Acetylmuramic acid alpha-1-phosphate <=> UDP-N-acetylmuramate. N-Acetylmuramic acid alpha-1-phosphate + UTP <=> UDP-N-acetylmuramate + Diphosphate (R11025, EC 2.7.7.99). Catalysed by N-acetyl-alpha-D-muramate 1-phosphate uridylyltransferase: PSPPH_0638.

Serine biosynthesis, glycerate-3P => serine (module M00020, complete in this genome)
(1) 3-Phospho-D-glycerate <=> 3-Phosphonooxypyruvate. 3-Phospho-D-glycerate + NAD+ <=> 3-Phosphonooxypyruvate + NADH + H+ (R01513, EC 1.1.1.95). Catalysed by D-3-phosphoglycerate dehydrogenase / 2-oxoglutarate reductase: serA (PSPPH_4885).
(2) 3-Phosphonooxypyruvate <=> O-Phospho-L-serine. O-Phospho-L-serine + 2-Oxoglutarate <=> 3-Phosphonooxypyruvate + L-Glutamate (R04173, EC 2.6.1.52). Catalysed by phosphoserine aminotransferase: serC.
(3) O-Phospho-L-serine <=> L-Serine. O-Phospho-L-serine + H2O <=> L-Serine + Orthophosphate (R00582, EC 3.1.3.3). Catalysed by phosphoserine phosphatase: PSPPH_0550; phosphoserine / homoserine phosphotransferase: thrH.

Phenylalanine biosynthesis, chorismate => phenylpyruvate => phenylalanine (module M00024, complete in this genome)
(1) Chorismate <=> Prephenate (R01715, EC 5.4.99.5). Catalysed by chorismate mutase: aroH (PSPPH_4849); chorismate mutase / prephenate dehydratase: pheA (PSPPH_3665).
(2) Prephenate <=> Phenylpyruvate. Prephenate <=> Phenylpyruvate + H2O + CO2 (R01373, EC 4.2.1.51, 4.2.1.91). Catalysed by cyclohexadienyl dehydratase: PSPPH_1221; chorismate mutase / prephenate dehydratase: pheA.
(3) Phenylpyruvate <=> L-Phenylalanine. L-Phenylalanine + 2-Oxoglutarate <=> Phenylpyruvate + L-Glutamate (R00694, EC 2.6.1.1, 2.6.1.57, 2.6.1.9). Catalysed by aspartate aminotransferase: aspB; histidinol-phosphate aminotransferase: hisC; aromatic-amino-acid transaminase: aspC, tyrB.

Proline biosynthesis, glutamate => proline (module M00015, complete in this genome)
(1) L-Glutamate <=> L-Glutamyl 5-phosphate. ATP + L-Glutamate <=> ADP + L-Glutamyl 5-phosphate (R00239, EC 2.7.2.11). Catalysed by glutamate 5-kinase: proB (PSPPH_0716).
(2) L-Glutamyl 5-phosphate <=> L-Glutamate 5-semialdehyde. L-Glutamate 5-semialdehyde + Orthophosphate + NADP+ <=> L-Glutamyl 5-phosphate + NADPH + H+ (R03313, EC 1.2.1.41). Catalysed by glutamate-5-semialdehyde dehydrogenase: proA (PSPPH_4411).
(3) L-Glutamate 5-semialdehyde <=> (S)-1-Pyrroline-5-carboxylate. L-Glutamate 5-semialdehyde <=> (S)-1-Pyrroline-5-carboxylate + H2O (R03314). Non-enzymatic.
(4) (S)-1-Pyrroline-5-carboxylate <=> L-Proline. L-Proline + NADP+ <=> (S)-1-Pyrroline-5-carboxylate + NADPH + H+ (R01251, EC 1.5.1.2). Catalysed by pyrroline-5-carboxylate reductase: proC (PSPPH_0467).

UDP-Glc biosynthesis, Glc => UDP-Glc (module M00549, complete in this genome)
(1) alpha-D-Glucose <=> alpha-D-Glucose 6-phosphate. ATP + alpha-D-Glucose <=> ADP + alpha-D-Glucose 6-phosphate (R01786, EC 2.7.1.2). Catalysed by glucokinase: glk (PSPPH_1178).
(2) alpha-D-Glucose 6-phosphate <=> D-Glucose 1-phosphate. D-Glucose 1-phosphate <=> alpha-D-Glucose 6-phosphate (R00959, EC 5.4.2.2). Catalysed by phosphoglucomutase: pgm (PSPPH_2317); phosphomannomutase / phosphoglucomutase: algC (PSPPH_0207).
(3) D-Glucose 1-phosphate <=> UDP-glucose. UTP + D-Glucose 1-phosphate <=> Diphosphate + UDP-glucose (R00289, EC 2.7.7.9). Catalysed by UTP--glucose-1-phosphate uridylyltransferase: galU (PSPPH_2260).

Betaine biosynthesis, choline => betaine (module M00555, complete in this genome)
(1) Choline <=> Betaine aldehyde. Choline + Acceptor <=> Betaine aldehyde + Reduced acceptor (R01025, EC 1.1.99.1). Catalysed by choline dehydrogenase: betA (PSPPH_4766).
(2) Betaine aldehyde <=> Betaine. Betaine aldehyde + NAD+ + H2O <=> Betaine + NADH + 2 H+ (R02565, EC 1.2.1.8). Catalysed by betaine-aldehyde dehydrogenase: betB (PSPPH_4767). Alternatively: Betaine aldehyde + NADP+ + H2O <=> Betaine + NADPH + 2 H+ (R02566, EC 1.2.1.8). Catalysed by betaine-aldehyde dehydrogenase: betB.

Phosphatidylethanolamine (PE) biosynthesis, PA => PS => PE (module M00093, complete in this genome)
(1) Phosphatidate <=> CDP-diacylglycerol. CTP + Phosphatidate <=> Diphosphate + CDP-diacylglycerol (R01799, EC 2.7.7.41). Catalysed by phosphatidate cytidylyltransferase: cdsA (PSPPH_3835).
(2) CDP-diacylglycerol <=> Phosphatidylserine. CDP-diacylglycerol + L-Serine <=> CMP + Phosphatidylserine (R01800, EC 2.7.8.8). Catalysed by CDP-diacylglycerol---serine O-phosphatidyltransferase: pssA1 (PSPPH_0875).
(3) Phosphatidylserine <=> Phosphatidylethanolamine. Phosphatidylserine <=> Phosphatidylethanolamine + CO2 (R02055, EC 4.1.1.65). Catalysed by phosphatidylserine decarboxylase: PSPPH_0552.

Arginine biosynthesis, ornithine => arginine (module M00844, complete in this genome)
(1) Carbamoyl phosphate + L-Ornithine <=> L-Citrulline. Carbamoyl phosphate + L-Ornithine <=> Orthophosphate + L-Citrulline (R01398, EC 2.1.3.3). Catalysed by ornithine carbamoyltransferase: argF (PSPPH_3895), argK (PSPPH_4319).
(2) L-Citrulline + L-Aspartate <=> N-(L-Arginino)succinate. ATP + L-Citrulline + L-Aspartate <=> AMP + Diphosphate + N-(L-Arginino)succinate (R01954, EC 6.3.4.5). Catalysed by argininosuccinate synthase: argG (PSPPH_3886).
(3) N-(L-Arginino)succinate <=> L-Arginine + Fumarate. N-(L-Arginino)succinate <=> Fumarate + L-Arginine (R01086, EC 4.3.2.1). Catalysed by argininosuccinate lyase: argH (PSPPH_0071).

UDP-QuiNAc biosynthesis, UDP-GlcNAc => UDP-QuiNAc (module M01009, complete in this genome)
(1) UDP-N-acetyl-alpha-D-glucosamine <=> UDP-2-acetamido-4-dehydro-2,6-dideoxyglucose. UDP-N-acetyl-alpha-D-glucosamine <=> UDP-2-acetamido-4-dehydro-2,6-dideoxyglucose + H2O (R10266, EC 4.2.1.135). Catalysed by UDP-N-acetylglucosamine 4,6-dehydratase: PSPPH_3656.
(2) UDP-2-acetamido-4-dehydro-2,6-dideoxyglucose <=> UDP-2-acetamido-2,6-dideoxy-alpha-D-glucose. UDP-2-acetamido-4-dehydro-2,6-dideoxyglucose + NADPH + H+ <=> UDP-2-acetamido-2,6-dideoxy-alpha-D-glucose + NADP+ (R12556, EC 1.1.1.426). Catalysed by UDP-N-acetyl-alpha-D-quinovosamine dehydrogenase: PSPPH_3658. Alternatively: UDP-2-acetamido-4-dehydro-2,6-dideoxyglucose + NADH + H+ <=> UDP-2-acetamido-2,6-dideoxy-alpha-D-glucose + NAD+ (R12760, EC 1.1.1.426). Catalysed by UDP-N-acetyl-alpha-D-quinovosamine dehydrogenase: PSPPH_3658.

GDP-Man biosynthesis, Fru-6P => GDP-Man (module M01000, complete in this genome)
(1) D-Fructose 6-phosphate <=> D-Mannose 6-phosphate. D-Mannose 6-phosphate <=> D-Fructose 6-phosphate (R00772, EC 5.3.1.8). Catalysed by mannose-1-phosphate guanylyltransferase / mannose-6-phosphate isomerase: algA (PSPPH_1107), PSPPH_3223.
(2) D-Mannose 6-phosphate <=> D-Mannose 1-phosphate (R01818, EC 5.4.2.8). Catalysed by phosphomannomutase / phosphoglucomutase: algC.
(3) D-Mannose 1-phosphate <=> GDP-mannose. GTP + D-Mannose 1-phosphate <=> Diphosphate + GDP-mannose (R00885, EC 2.7.7.13). Catalysed by mannose-1-phosphate guanylyltransferase: PSPPH_0984; mannose-1-phosphate guanylyltransferase / mannose-6-phosphate isomerase: algA, PSPPH_3223.

GDP-6-deoxy-Tal biosynthesis, GDP-Man => GDP-6-deoxy-Tal (module M01019, complete in this genome)
(1) GDP-mannose <=> GDP-4-dehydro-6-deoxy-D-mannose. GDP-mannose <=> GDP-4-dehydro-6-deoxy-D-mannose + H2O (R00888, EC 4.2.1.47). Catalysed by GDPmannose 4,6-dehydratase: gmd (PSPPH_0953).
(2) GDP-4-dehydro-6-deoxy-D-mannose <=> GDP-6-deoxy-D-talose. GDP-6-deoxy-D-talose + NAD+ <=> GDP-4-dehydro-6-deoxy-D-mannose + NADH + H+ (R03396, EC 1.1.1.135). Catalysed by GDP-6-deoxy-D-talose 4-dehydrogenase: PSPPH_0952. Alternatively: GDP-6-deoxy-D-talose + NADP+ <=> GDP-4-dehydro-6-deoxy-D-mannose + NADPH + H+ (R03398, EC 1.1.1.135). Catalysed by GDP-6-deoxy-D-talose 4-dehydrogenase: PSPPH_0952.

Cysteine biosynthesis, serine => cysteine (module M00021, complete in this genome)
(1) L-Serine <=> O-Acetyl-L-serine. L-Serine + Acetyl-CoA <=> O-Acetyl-L-serine + CoA (R00586, EC 2.3.1.30). Catalysed by serine O-acetyltransferase: PSPPH_0344, cysE1 (PSPPH_1307), cysE2 (PSPPH_1714).
(2) O-Acetyl-L-serine + Hydrogen sulfide <=> L-Cysteine. O-Acetyl-L-serine + Hydrogen sulfide <=> L-Cysteine + Acetate (R00897, EC 2.5.1.47). Catalysed by cysteine synthase: cysK (PSPPH_1566).

Glutathione biosynthesis, glutamate => glutathione (module M00118, complete in this genome)
(1) L-Glutamate <=> gamma-L-Glutamyl-L-cysteine. ATP + L-Glutamate + L-Cysteine <=> ADP + Orthophosphate + gamma-L-Glutamyl-L-cysteine (R00894, EC 6.3.2.2). Catalysed by glutamate---cysteine ligase: gshA (PSPPH_0243).
(2) gamma-L-Glutamyl-L-cysteine <=> Glutathione. ATP + gamma-L-Glutamyl-L-cysteine + Glycine <=> ADP + Orthophosphate + Glutathione (R00497, EC 6.3.2.3). Catalysed by glutathione synthase: gshB (PSPPH_0478).

Proline degradation, proline => glutamate (module M00970, complete in this genome)
(1) L-Proline <=> (S)-1-Pyrroline-5-carboxylate. L-Proline + Quinone <=> (S)-1-Pyrroline-5-carboxylate + Hydroquinone (R01253, EC 1.5.5.2). Catalysed by RHH-type transcriptional regulator, proline utilization regulon repressor / proline dehydrogenase / delta 1-pyrroline-5-carboxylate dehydrogenase: putA (PSPPH_0496).
(2) (S)-1-Pyrroline-5-carboxylate <=> L-Glutamate 5-semialdehyde. L-Glutamate 5-semialdehyde <=> (S)-1-Pyrroline-5-carboxylate + H2O (R03314). Non-enzymatic.
(3) L-Glutamate 5-semialdehyde <=> L-Glutamate. L-Glutamate 5-semialdehyde + NADP+ + H2O <=> L-Glutamate + NADPH + H+ (R13148, EC 1.2.1.88). Catalysed by RHH-type transcriptional regulator, proline utilization regulon repressor / proline dehydrogenase / delta 1-pyrroline-5-carboxylate dehydrogenase: putA.

UDP-Galf biosynthesis, UDP-Glc => UDP-Galf (module M01004, complete in this genome)
(1) UDP-glucose <=> UDP-alpha-D-galactose (R00291, EC 5.1.3.2). Catalysed by UDP-glucose 4-epimerase: galE (PSPPH_2479), PSPPH_4519.
(2) UDP-alpha-D-galactose <=> UDP-alpha-D-galactofuranose (R00505, EC 5.4.99.9). Catalysed by UDP-galactopyranose mutase: glf (PSPPH_2481).

Cobalamin biosynthesis, anaerobic, uroporphyrinogen III => sirohydrochlorin => cobyrinate a,c-diamide (module M00924, partly present)
(1) Uroporphyrinogen III <=> Precorrin 2. Reaction R03194 (cysG, cobA, PSPPH_0065), as in step 6 of module M00846.
(2) Precorrin 2 <=> Sirohydrochlorin. Reaction R03947 (cysG), as in step 7 of module M00846.
(3) Sirohydrochlorin <=> Cobalt-sirohydrochlorin. Reaction R05807. No gene is listed for this step.
(4) Cobalt-sirohydrochlorin <=> Cobalt-factor III. Cobalt-sirohydrochlorin + S-Adenosyl-L-methionine <=> Cobalt-factor III + S-Adenosyl-L-homocysteine (R05808, EC 2.1.1.151). Catalysed by precorrin-2/cobalt-factor-2 C20-methyltransferase: cobI (PSPPH_4458).
(5) Cobalt-factor III <=> Cobalt-precorrin 4. S-Adenosyl-L-methionine + Cobalt-factor III + Reduced acceptor <=> S-Adenosyl-L-homocysteine + Cobalt-precorrin 4 + Acceptor (R11580, EC 2.1.1.272). Catalysed by cobalt-precorrin 5A hydrolase / cobalt-factor III methyltransferase / precorrin-3B C17-methyltransferase: PSPPH_4457.
(6) Cobalt-precorrin 4 <=> Cobalt-precorrin 5A. Cobalt-precorrin 4 + S-Adenosyl-L-methionine <=> Cobalt-precorrin 5A + S-Adenosyl-L-homocysteine (R05810, EC 2.1.1.271). Catalysed by precorrin-4/cobalt-precorrin-4 C11-methyltransferase: cobM (PSPPH_2221).
(7) Cobalt-precorrin 5A <=> Cobalt-precorrin 5B. Cobalt-precorrin 5A + H2O <=> Cobalt-precorrin 5B + Acetaldehyde (R07772, EC 3.7.1.12). Catalysed by cobalt-precorrin 5A hydrolase: PSPPH_2222; cobalt-precorrin 5A hydrolase / cobalt-factor III methyltransferase / precorrin-3B C17-methyltransferase: PSPPH_4457.
(8) Cobalt-precorrin 5B <=> Cobalt-precorrin 6. Cobalt-precorrin 5B + S-Adenosyl-L-methionine <=> Cobalt-precorrin 6 + S-Adenosyl-L-homocysteine (R07773, EC 2.1.1.195). Catalysed by cobalt-precorrin-5B (C1)-methyltransferase: cbiD (PSPPH_4462).
(9) Cobalt-precorrin 6 <=> Cobalt-dihydro-precorrin 6. Cobalt-precorrin 6 + NADH + H+ <=> Cobalt-dihydro-precorrin 6 + NAD+ (R05812, EC 1.3.1.106). Catalysed by precorrin-6A/cobalt-precorrin-6A reductase: PSPPH_4463.
(10) Cobalt-dihydro-precorrin 6 <=> Cobalt-precorrin 7. Cobalt-dihydro-precorrin 6 + S-Adenosyl-L-methionine <=> Cobalt-precorrin 7 + S-Adenosyl-L-homocysteine + CO2 (R07774, EC 2.1.1.196). Catalysed by precorrin-6B C5,15-methyltransferase / cobalt-precorrin-6B C5,C15-methyltransferase: cobL (PSPPH_4461).
(11) Cobalt-precorrin 7 <=> Cobalt-precorrin 8. Cobalt-precorrin 7 + S-Adenosyl-L-methionine <=> Cobalt-precorrin 8 + S-Adenosyl-L-homocysteine (R07775, EC 2.1.1.289). Catalysed by precorrin-6B C5,15-methyltransferase / cobalt-precorrin-6B C5,C15-methyltransferase: cobL.
(12) Cobalt-precorrin 8 <=> Cobyrinate (R05814, EC 5.4.99.60). Catalysed by precorrin-8X/cobalt-precorrin-8 methylmutase: cobH (PSPPH_4459).
(13) Cobyrinate <=> Cob(II)yrinate a,c diamide. Cobyrinate + 2 L-Glutamine + 2 ATP + 2 H2O <=> Cob(II)yrinate a,c diamide + 2 L-Glutamate + 2 ADP + 2 Orthophosphate (R05815, EC 6.3.5.11). Catalysed by cobyrinic acid a,c-diamide synthase: PSPPH_3701.

Cobalamin biosynthesis, aerobic, uroporphyrinogen III => precorrin 2 => cobyrinate a,c-diamide (module M00925, partly present)
(1) Uroporphyrinogen III <=> Precorrin 2. Reaction R03194 (cysG, cobA, PSPPH_0065), as in step 6 of module M00846.
(2) Precorrin 2 <=> Precorrin 3A. S-Adenosyl-L-methionine + Precorrin 2 <=> S-Adenosyl-L-homocysteine + Precorrin 3A + H+ (R03948, EC 2.1.1.130). Catalysed by precorrin-2/cobalt-factor-2 C20-methyltransferase: cobI.
(3) Precorrin 3A <=> Precorrin 3B. Precorrin 3A + Oxygen + NADH + H+ <=> Precorrin 3B + NAD+ + H2O (R05217, EC 1.14.13.83). Catalysed by precorrin-3B synthase: PSPPH_4460.
(4) Precorrin 3B <=> Precorrin 4. S-Adenosyl-L-methionine + Precorrin 3B <=> S-Adenosyl-L-homocysteine + Precorrin 4 (R05180, EC 2.1.1.131). Catalysed by cobalt-precorrin 5A hydrolase / cobalt-factor III methyltransferase / precorrin-3B C17-methyltransferase: PSPPH_4457.
(5) Precorrin 4 <=> Precorrin 5. S-Adenosyl-L-methionine + Precorrin 4 <=> S-Adenosyl-L-homocysteine + Precorrin 5 (R05181, EC 2.1.1.133). Catalysed by precorrin-4/cobalt-precorrin-4 C11-methyltransferase: cobM.
(6) Precorrin 5 <=> Precorrin 6X. Precorrin 6X + Acetate + S-Adenosyl-L-homocysteine <=> Precorrin 5 + S-Adenosyl-L-methionine + H2O (R05219, EC 2.1.1.152). Catalysed by precorrin-6A synthase: PSPPH_2598.
(7) Precorrin 6X <=> Precorrin 6Y. Precorrin 6Y + NADP+ <=> Precorrin 6X + NADPH + H+ (R05150, EC 1.3.1.54). Catalysed by precorrin-6A/cobalt-precorrin-6A reductase: PSPPH_4463.
